Glycine, serine and threonine metabolism in an organism or community that the file does not name
Subsystem of bin42.mdl (vicru93/Community-scale-metabolic-modelling-in-AD), a genome-scale metabolic model of an organism or community that the file does not name. It holds 22 reactions and 41 genes.
The model file names no subsystems; reactions are grouped by the subsystem or pathway that their identifiers have in BiGG, VMH, KEGG or MetaCyc, so a group may be only a fragment of its pathway.

1. ATP:L-aspartate 4-phosphotransferase (rxn00337_c0), EC 2.7.2.4
   ATP + L-Aspartate <-> ADP + 4-Phospho-L-aspartate  (cytosol)
   Genes: bin42.fa_assembly.RAST.CDS.2031_mRNA and bin42.fa_assembly.RAST.CDS.1913 and bin42.fa_assembly.RAST.CDS.2031

2. L-Aspartate-4-semialdehyde:NADP+ oxidoreductase (phosphorylating) (rxn01643_c0), EC 1.2.1.11
   NADPH + H+ + 4-Phospho-L-aspartate -> NADP + Phosphate + L-Aspartate4-semialdehyde  (cytosol)
   Genes: bin42.fa_assembly.RAST.CDS.1344_mRNA and bin42.fa_assembly.RAST.CDS.1344

3. L-Homoserine:NAD+ oxidoreductase (rxn01301_c0), EC 1.1.1.3
   NAD + L-Homoserine <-> NADH + H+ + L-Aspartate4-semialdehyde  (cytosol)
   Genes: bin42.fa_assembly.RAST.CDS.1913

4. L-Homoserine:NADP+ oxidoreductase (rxn01302_c0), EC 1.1.1.3
   NADP + L-Homoserine <-> NADPH + H+ + L-Aspartate4-semialdehyde  (cytosol)
   Genes: bin42.fa_assembly.RAST.CDS.1913

5. ATP:L-homoserine O-phosphotransferase (rxn01300_c0), EC 2.7.1.39
   ATP + L-Homoserine -> ADP + H+ + O-Phospho-L-homoserine  (cytosol)
   Genes: bin42.fa_assembly.RAST.CDS.1911

6. O-phospho-L-homoserine phosphate-lyase (adding water;L-threonine-forming) (rxn01069_c0), EC 4.2.3.1, 4.2.99.2
   H2O + O-Phospho-L-homoserine -> Phosphate + L-Threonine  (cytosol)
   Genes: bin42.fa_assembly.RAST.CDS.1912 and bin42.fa_assembly.RAST.CDS.1912_mRNA

7. L-threonine acetaldehyde-lyase (glycine-forming) (rxn00541_c0), EC 4.1.2.5
   L-Threonine <-> Glycine + Acetaldehyde  (cytosol)
   Genes: bin42.fa_assembly.RAST.CDS.997_mRNA and bin42.fa_assembly.RAST.CDS.997

8. 5,10-Methylenetetrahydrofolate:glycine hydroxymethyltransferase (rxn00692_c0), EC 2.1.2.1
   H2O + Glycine + 5-10-Methylenetetrahydrofolate <-> L-Serine + Tetrahydrofolate  (cytosol)
   Genes: bin42.fa_assembly.RAST.CDS.2699 and bin42.fa_assembly.RAST.CDS.2699_mRNA

9. L-serine hydro-lyase [adding 1-C-(indol-3-yl)glycerol 3-phosphate; L-tryptophan and glyceraldehyde-3-phosphate-forming] (rxn01964_c0), EC 4.2.1.20
   L-Serine + Indoleglycerol phosphate -> H2O + L-Tryptophan + Glyceraldehyde3-phosphate  (cytosol)
   Genes: bin42.fa_assembly.RAST.CDS.2139_mRNA and bin42.fa_assembly.RAST.CDS.2139 and bin42.fa_assembly.RAST.CDS.2138 and bin42.fa_assembly.RAST.CDS.2138_mRNA

10. S-aminomethyldihydrolipoylprotein:(6S)-tetrahydrofolate aminomethyltransferase (ammonia-forming) (rxn06600_c0), EC 2.1.2.10
   Tetrahydrofolate + S-Aminomethyldihydrolipoylprotein -> NH3 + 5-10-Methylenetetrahydrofolate + Dihydrolipolprotein  (cytosol)
   Genes: bin42.fa_assembly.RAST.CDS.625 and bin42.fa_assembly.RAST.CDS.625_mRNA and bin42.fa_assembly.RAST.CDS.2556 and bin42.fa_assembly.RAST.CDS.2556_mRNA

11. dihydrolipoylprotein:NAD+ oxidoreductase (rxn06493_c0), EC 1.8.1.4
   NAD + Dihydrolipolprotein <-> NADH + H+ + Lipoylprotein  (cytosol)
   Genes: bin42.fa_assembly.RAST.CDS.1156_mRNA and bin42.fa_assembly.RAST.CDS.1156

12. glycine:lipoylprotein oxidoreductase (decarboxylating and acceptor-aminomethylating) (rxn06377_c0), EC 1.4.4.2
   Glycine + H+ + Lipoylprotein -> CO2 + S-Aminomethyldihydrolipoylprotein  (cytosol)
   Genes: bin42.fa_assembly.RAST.CDS.1480_mRNA and bin42.fa_assembly.RAST.CDS.1480

13. L-Allothreonine acetaldehyde-lyase (rxn04142_c0), EC 4.1.2.48, 4.1.2.49, 4.1.2.5
   L-Allothreonine <-> Glycine + Acetaldehyde  (cytosol)
   Genes: bin42.fa_assembly.RAST.CDS.997_mRNA and bin42.fa_assembly.RAST.CDS.997

14. Acetyl-CoA:glycine C-acetyltransferase (rxn00274_c0), EC 2.3.1.29
   Acetyl-CoA + Glycine -> CoA + L-2-Amino-acetoacetate  (cytosol)
   Genes: bin42.fa_assembly.RAST.CDS.1009 and bin42.fa_assembly.RAST.CDS.596_mRNA and bin42.fa_assembly.RAST.CDS.597_mRNA and bin42.fa_assembly.RAST.CDS.597 and bin42.fa_assembly.RAST.CDS.1009_mRNA and bin42.fa_assembly.RAST.CDS.596

15. Succinyl-CoA:glycine C-succinyl-transferase(decarboxylating) (rxn00599_c0), EC 2.3.1.37
   Glycine + H+ + Succinyl-CoA -> CoA + CO2 + 5-Aminolevulinate  (cytosol)

16. L-threonine ammonia-lyase (2-oxobutanoate-forming) (rxn00737_c0), EC 4.3.1.19
   L-Threonine -> NH3 + 2-Oxobutyrate  (cytosol)

17. O-phospho-L-serine phosphohydrolase (rxn00420_c0), EC 3.1.3.3
   H2O + phosphoserine -> Phosphate + L-Serine  (cytosol)
   Genes: bin42.fa_assembly.RAST.CDS.1911

18. 3-Phospho-D-glycerate:NAD+ 2-oxidoreductase (rxn01101_c0), EC 1.1.1.95
   NAD + 3-Phosphoglycerate <-> NADH + H+ + 3-Phosphonooxypyruvate  (cytosol)
   Genes: bin42.fa_assembly.RAST.CDS.873_mRNA and bin42.fa_assembly.RAST.CDS.1348 and bin42.fa_assembly.RAST.CDS.1348_mRNA and bin42.fa_assembly.RAST.CDS.1062_mRNA and bin42.fa_assembly.RAST.CDS.1062 and bin42.fa_assembly.RAST.CDS.873

19. 3-Phosphoserine:2-oxoglutarate aminotransferase (rxn02914_c0), EC 2.6.1.52
   2-Oxoglutarate + phosphoserine <-> L-Glutamate + 3-Phosphonooxypyruvate  (cytosol)
   Genes: bin42.fa_assembly.RAST.CDS.874_mRNA and bin42.fa_assembly.RAST.CDS.874

20. D-serine ammonia-lyase (rxn00166_c0), EC 4.3.1.18
   D-Serine -> NH3 + Pyruvate  (cytosol)
   Genes: bin42.fa_assembly.RAST.CDS.663

21. choline dehydrogenase (rxn10770_c0), EC 1.1.1.1
   NAD + Choline <-> NADH + H+ + Betaine aldehyde  (cytosol)
   Genes: bin42.fa_assembly.RAST.CDS.1094 and bin42.fa_assembly.RAST.CDS.1094_mRNA

22. L-cystathionine cysteine-lyase (deaminating; 2-oxobutanoate-forming) (rxn00742_c0), EC 4.4.1.1
   H2O + Cystathionine -> NH3 + L-Cysteine + 2-Oxobutyrate  (cytosol)